One subsystem of AGORA2 Escherichia coli 2875150, a genome-scale metabolic model of Escherichia coli 2875150, version 2.01: 3 reactions and 2 genes.

1. 6, 7-Dihydropteridine Reductase, EC 1.5.1.34
   6,7-dihydrobiopterin + H+ + NADH => NAD+ + 5,6,7,8-tetrahydrobiopterin  (cytosol)
   Genes: EC2875150_RS19685
   MetaNetX MNXR97436

2. GTP Cyclohydrolase I, EC 3.5.4.16
   GTP + H2O => 7,8-dihydroneopterin 3-triphosphate(4-) + Formate + H+  (cytosol)
   Genes: 1116036.3.2883_1.peg
   Rhea 17476; KEGG R00424; MetaNetX MNXR100453

3. NADPH:6, 7-Dihydropteridine Oxidoreductase Ec:1.5.1.34
   6,7-dihydrobiopterin + H+ + NADPH => NADP+ + 5,6,7,8-tetrahydrobiopterin  (cytosol)
   Genes: EC2875150_RS19685
   MetaNetX MNXR105334

Genes: EC2875150_RS19685, 1116036.3.2883_1.peg

Subsystem: Tetrahydrobiopterin metabolism